# Galactose metabolism - Pseudomonas putida KT2440
KEGG pathway ppu00052
Organism: Pseudomonas putida KT2440 (Prokaryotes > Bacteria > other Gammaproteobacteria > Pseudomonas)
Derived from the reference map by orthology, which does not show that the pathway is active here.
Class: Metabolism > Carbohydrate metabolism

## Galactose degradation, Leloir pathway, galactose => alpha-D-glucose-1P (module M00632, partly present)
1) D-Galactose <=> alpha-D-Galactose (R10619, EC 5.1.3.3). Catalysed by aldose 1-epimerase: PP_1165.
2) alpha-D-Galactose => alpha-D-Galactose 1-phosphate. Reaction R01092. No gene is listed for this step.
3) alpha-D-Galactose 1-phosphate + UDP-glucose <=> UDP-alpha-D-galactose + D-Glucose 1-phosphate. Reaction R00955. No gene is listed for this step.
4) UDP-alpha-D-galactose <=> UDP-glucose. UDP-glucose <=> UDP-alpha-D-galactose (R00291, EC 5.1.3.2). Catalysed by UDP-glucose 4-epimerase: PP_0501, galE (PP_3129).

## Further reactions
- alpha-D-Glucose <=> alpha-D-Glucose 6-phosphate. ATP + alpha-D-Glucose <=> ADP + alpha-D-Glucose 6-phosphate (R01786, EC 2.7.1.2). Catalysed by glucokinase: glk (PP_1011).
- D-Glucose 1-phosphate <=> UDP-glucose. UTP + D-Glucose 1-phosphate <=> Diphosphate + UDP-glucose (R00289, EC 2.7.7.9). Catalysed by UTP--glucose-1-phosphate uridylyltransferase: galU (PP_3821).
- D-Glucose 1-phosphate <=> alpha-D-Glucose 6-phosphate (R00959, EC 5.4.2.2). Catalysed by phosphoglucomutase: pgm (PP_3578); phosphomannomutase / phosphoglucomutase: cpsG (PP_1777), algC (PP_5288).
